One subsystem of Lachnobacterium_bovis_C6A12_[LacbovC6A12_FD]-draft (thh32/MiMiC2), a genome-scale metabolic model of Lachnobacterium bovis C6A12: 4 reactions and 2 genes.

- dTDPglucose → H2O + dTDP-4-oxo-6-deoxy-D-glucose in the cytosol. dTDPglucose 4,6-hydro-lyase (EC 4.2.1.46), encoded by scaffold00011_39860_38877.
- H+ + 2-Oxoglutarate + CoA + dTDP-4-acetamido-4,6-dideoxy-D-glucose ⇌ L-Glutamate + Acetyl-CoA + dTDP-4-oxo-6-deoxy-D-glucose in the cytosol. dTDP-4-acetamido-4,6-dideoxy-D-glucose:2-oxoglutarate aminotransferase (EC 2.6.1.33), encoded by scaffold00005_137619_138698.
- 2-Oxoglutarate + dTDP-4-amino-4,6-dideoxy-D-glucose ⇌ L-Glutamate + dTDP-4-oxo-6-deoxy-D-glucose in the cytosol. dTDP-4-amino-4,6-dideoxy-D-glucose:2-oxoglutarate aminotransferase (EC 2.6.1.33), encoded by scaffold00005_137619_138698.
- 2-Oxoglutarate + dTDP-4-amino-4,6-dideoxy-D-galactose ⇌ L-Glutamate + dTDP-4-oxo-6-deoxy-D-glucose in the cytosol. dTDP-4-amino-4,6-dideoxy-D-galactose:2-oxoglutarate aminotransferase (EC 2.6.1.33), encoded by scaffold00005_137619_138698.

Subsystem: dTDP-D-desosamine biosynthesis